AGORA2 Escherichia coli KTE221: genome-scale metabolic model of Escherichia coli KTE221 (version 2.01)
AGORA2 reconstructs the metabolism of human-associated microbes: drafts from KBase/ModelSEED refined with the DEMETER pipeline (Heinken et al. 2023, PMID 36658342).

The model has 3609 reactions, 3123 metabolites and 1398 genes. Metabolites by compartment: cytosol 1999, extracellular space 562, periplasm 562.

Subsystems (reactions, genes):
- Transport, periplasmatic: 1160, 0
- Exchange/demand reaction: 582, 115
- Glycerophospholipid metabolism: 203, 71
- Drug metabolism: 185, 4
- Fatty acid synthesis: 132, 13
- Nucleotide interconversion: 85, 69
- Arginine and proline metabolism: 44, 63
- Cell wall biosynthesis: 39, 36
- Reactions with no subsystem: 39, 18
- Glycolysis/gluconeogenesis: 38, 69
- Xenobiotics metabolism: 37, 42
- Phenylalanine metabolism: 34, 39
- Pyruvate metabolism: 34, 69
- Valine, leucine, and isoleucine metabolism: 32, 37
- Lipopolysaccharide biosynthesis: 31, 31
- Pentose and glucuronate interconversions: 29, 50
- Pentose phosphate pathway: 29, 39
- Methionine and cysteine metabolism: 29, 40
- Folate metabolism: 29, 34
- Ubiquinone and other terpenoid-quinone biosynthesis: 28, 17
- Fructose and mannose metabolism: 28, 58
- Starch and sucrose metabolism: 27, 35
- Citric acid cycle: 26, 37
- Glycine, serine, alanine, and threonine metabolism: 23, 39
- Flavonoid, isoflavonoid, and polyphenol metabolism: 23, 21
- Pyrimidine synthesis: 23, 22
- Lysine metabolism: 21, 24
- Fatty acid oxidation: 21, 24
- Vitamin B12 metabolism: 21, 14
- NAD metabolism: 21, 26
- Glyoxylate and dicarboxylate metabolism: 20, 41
- Terpenoid backbone biosynthesis: 20, 16
- Biotin metabolism: 19, 12
- Tyrosine metabolism: 18, 29
- Tryptophan metabolism: 18, 29
- Peptide metabolism: 18, 10
- Propanoate metabolism: 17, 34
- Purine catabolism: 17, 21
- Aminosugar metabolism: 17, 33
- Pyrimidine catabolism: 16, 18
- Miscellaneous: 16, 29
- Vitamin B2 metabolism: 16, 19
- Histidine metabolism: 16, 18
- Vitamin B6 metabolism: 15, 19
- Thiamine metabolism: 15, 22
- Galactose metabolism: 15, 22
- CoA synthesis: 13, 11
- Glutamate metabolism: 13, 24
- Sulfur metabolism: 13, 22
- Purine synthesis: 13, 14
- Glutathione metabolism: 12, 24
- Alanine and aspartate metabolism: 12, 17
- Sphingolipid metabolism: 10, 6
- Butanoate metabolism: 9, 10
- Urea cycle: 9, 19
- Heme synthesis: 9, 11
- Inositol phosphate metabolism: 9, 9
- Ascorbate and aldarate metabolism: 8, 13
- Beta-alanine metabolism: 8, 18
- Nitrogen metabolism: 7, 6
- Aminobenzoate degradation: 6, 8
- Bile acid metabolism: 6, 2
- Plant polysaccharide degradation: 6, 8
- Nucleotide sugar metabolism: 6, 13
- N-glycan degradation: 6, 6
- Others: 6, 8
- Vitamin A metabolism: 6, 12
- Methane metabolism: 5, 6
- O-glycan degradation: 5, 3
- Unassigned: 5, 8
- Nucleotide salvage pathway: 4, 6
- Phenylpropanoid biosynthesis: 4, 2
- Cholesterol metabolism: 4, 4
- Squalene and cholesterol synthesis: 4, 7
- Geraniol degradation: 4, 9
- Zeatin biosynthesis: 3, 3
- Fluorobenzoate degradation: 3, 1
- Benzoate degradation: 3, 2
- Tetrahydrobiopterin metabolism: 3, 2
- Fatty acid biosynthesis: 3, 2
- ROS detoxification: 3, 9
- Toluene degradation: 2, 3
- Atrazine degradation: 2, 2
- Oxidative phosphorylation: 2, 4
- Steroid metabolism: 2, 4
- Biosynthesis of siderophore group nonribosomal peptides: 2, 3
- Primary amine metabolism: 2, 2
- Diterpenoid biosynthesis: 2, 1
- tRNA Charging: 2, 3
- Bile acid synthesis: 2, 9
- Taurine and hypotaurine metabolism: 2, 6
- Histone phosphorylation: 2, 5
- Limonene and pinene degradation: 2, 3
- Naphthalene degradation: 2, 4
- CoA catabolism: 2, 3
- Selenoamino acid metabolism: 2, 4
- Carbon fixation pathways in prokaryotes: 1, 4
- Glycine, serine and threonine metabolism: 1, 1
- Transport, extracellular: 1, 0
- C5-branched dibasic acid metabolism: 1, 2
- Nicotine degradation: 1, 1
- Heparan sulfate degradation: 1, 1
- Glycosphingolipid metabolism: 1, 1
- Arachidonic acid metabolism: 1, 2
- D-Arginine and D-ornithine metabolism: 1, 2
- Cyanoamino acid metabolism: 1, 3
- Lipoate metabolism: 1, 2
- Carbon fixation in photosynthetic organisms: 1, 1
- Isoquinoline alkaloid biosynthesis: 1, 1